thiamine diphosphate biosynthesis I (E. coli) in Stanieria cyanosphaera
Subsystem of Stanieria-Cyanosphaera (paromita98/RECONSTRUCTION-OF-GENOME-SCALE-METABOLIC-MODEL), a genome-scale metabolic model of Stanieria cyanosphaera. It holds 3 reactions.

reaction | equation | compartment | EC | gene rule | PMID
rxn02305_c0: 2-methyl-4-amino-5-hydroxymethylpyrimidine-diphosphate:4-methyl-5-(2-phosphoethyl)-thiazole 2-methyl-4-aminopyridine-5-methenyltransferase | 4-Methyl-5--2-phosphoethyl-thiazole + 4-Amino-2-methyl-5-diphosphomethylpyrimidine => PPi + Thiamine phosphate | cytosol | 2.5.1.3 | - | -
rxn00438_c0: ATP:thiamin-phosphate phosphotransferase | H+ + ATP + Thiamine phosphate => TPP + ADP | cytosol | 2.7.4.16 | - | -
rxn23042_c0: thiamine-phosphate diphosphorylase | H+ + 4-Amino-2-methyl-5-diphosphomethylpyrimidine + 2-(2-Carboxy-4-methylthiazol-5-yl)ethyl phosphate => PPi + CO2 + Thiamine phosphate | cytosol | 2.5.1.3 | - | -